# Nucleotide metabolism - Candidatus Kinetoplastidibacterium kentomonadis
KEGG pathway kso01232
Organism: Candidatus Kinetoplastidibacterium kentomonadis (Prokaryotes > Bacteria > Betaproteobacteria > Kinetoplastidibacterium)
Derived from the reference map by orthology, which does not show that the pathway is active here.
Class: Pathway map

Deoxyribonucleotide biosynthesis, ADP/GDP/CDP/UDP => dATP/dGTP/dCTP/dUTP (module M00053, complete in this genome):
(1) ADP => dADP. dADP + Thioredoxin disulfide + H2O <=> Thioredoxin + ADP (R02017, EC 1.17.4.1). Catalysed by ribonucleoside-diphosphate reductase alpha chain: nrdA (CKSOR_00594); ribonucleoside-diphosphate reductase beta chain: nrdB (CKSOR_00595).
(2) dADP <=> dATP. ATP + dADP <=> ADP + dATP (R01137, EC 2.7.4.6). Catalysed by nucleoside-diphosphate kinase: ndk (CKSOR_00379).
(3) New starting compound: GDP => dGDP. dGDP + Thioredoxin disulfide + H2O <=> GDP + Thioredoxin (R02019, EC 1.17.4.1). Catalysed by ribonucleoside-diphosphate reductase alpha chain: nrdA; ribonucleoside-diphosphate reductase beta chain: nrdB.
(4) dGDP <=> dGTP. ATP + dGDP <=> ADP + dGTP (R01857, EC 2.7.4.6). Catalysed by nucleoside-diphosphate kinase: ndk.
(5) New starting compound: CDP => dCDP. dCDP + Thioredoxin disulfide + H2O <=> Thioredoxin + CDP (R02024, EC 1.17.4.1). Catalysed by ribonucleoside-diphosphate reductase alpha chain: nrdA; ribonucleoside-diphosphate reductase beta chain: nrdB.
(6) dCDP <=> dCTP. ATP + dCDP <=> ADP + dCTP (R02326, EC 2.7.4.6). Catalysed by nucleoside-diphosphate kinase: ndk.
(7) New starting compound: UDP <=> dUDP. dUDP + Thioredoxin disulfide + H2O <=> Thioredoxin + UDP (R02018, EC 1.17.4.1). Catalysed by ribonucleoside-diphosphate reductase alpha chain: nrdA; ribonucleoside-diphosphate reductase beta chain: nrdB.
(8) dUDP <=> dUTP. ATP + dUDP <=> ADP + dUTP (R02331, EC 2.7.4.6). Catalysed by nucleoside-diphosphate kinase: ndk.

Pyrimidine deoxyribonucleotide biosynthesis, UDP => dTTP (module M00938, complete in this genome):
(1) UDP <=> dUDP. Reaction R02018 (nrdA, nrdB), as in step 7 of module M00053.
(2) dUDP <=> dUTP. Reaction R02331 (ndk), as in step 8 of module M00053.
(3) dUTP => dUMP. dUTP + H2O <=> dUMP + Diphosphate (R02100, EC 3.6.1.23). Catalysed by dUTP diphosphatase: dut (CKSOR_00219).
(4) dUMP => dTMP. dUMP + 5,10-Methylenetetrahydrofolate <=> Dihydrofolate + dTMP (R02101, EC 2.1.1.45). Catalysed by thymidylate synthase: thyA (CKSOR_00091).
(5) dTMP => dTDP. ATP + dTMP <=> ADP + dTDP (R02094, EC 2.7.4.9). Catalysed by dTMP kinase: tmk (CKSOR_00321).
(6) dTDP <=> dTTP. ATP + dTDP <=> ADP + dTTP (R02093, EC 2.7.4.6). Catalysed by nucleoside-diphosphate kinase: ndk.

Guanine ribonucleotide biosynthesis, IMP => GDP,GTP (module M00050, complete in this genome):
(1) IMP => Xanthosine 5'-phosphate. IMP + NAD+ + H2O <=> Xanthosine 5'-phosphate + NADH + H+ (R01130, EC 1.1.1.205). Catalysed by IMP dehydrogenase: guaB (CKSOR_00328).
(2) Xanthosine 5'-phosphate => GMP. ATP + Xanthosine 5'-phosphate + Ammonia <=> AMP + Diphosphate + GMP (R01230, EC 6.3.5.2). Catalysed by GMP synthase (glutamine-hydrolysing): guaA_1 (CKSOR_00326), guaA_2 (CKSOR_00327). Alternatively: ATP + Xanthosine 5'-phosphate + L-Glutamine + H2O <=> AMP + Diphosphate + GMP + L-Glutamate (R01231, EC 6.3.5.2). Catalysed by GMP synthase (glutamine-hydrolysing): guaA_1, guaA_2.
(3) GMP <=> GDP. ATP + GMP <=> ADP + GDP (R00332, EC 2.7.4.8). Catalysed by guanylate kinase: gmk (CKSOR_00266).
(4) GDP <=> GTP. ATP + GDP <=> ADP + GTP (R00330, EC 2.7.4.6). Catalysed by nucleoside-diphosphate kinase: ndk.

Pyrimidine ribonucleotide biosynthesis, UMP => UDP/UTP,CDP/CTP (module M00052, complete in this genome):
(1) UMP <=> UDP. ATP + UMP <=> ADP + UDP (R00158, EC 2.7.4.22). Catalysed by uridylate kinase: pyrH (CKSOR_00305).
(2) UDP <=> UTP. ATP + UDP <=> ADP + UTP (R00156, EC 2.7.4.6). Catalysed by nucleoside-diphosphate kinase: ndk.
(3) UTP => CTP. ATP + UTP + Ammonia <=> ADP + Orthophosphate + CTP (R00571, EC 6.3.4.2). Catalysed by CTP synthase: pyrG (CKSOR_00432). Alternatively: ATP + UTP + L-Glutamine + H2O <=> ADP + Orthophosphate + CTP + L-Glutamate (R00573, EC 6.3.4.2). Catalysed by CTP synthase: pyrG.
(4) CTP <=> CDP. ATP + CDP <=> ADP + CTP (R00570, EC 2.7.4.6). Catalysed by nucleoside-diphosphate kinase: ndk.

Adenine ribonucleotide biosynthesis, IMP => ADP,ATP (module M00049, complete in this genome):
(1) IMP => N6-(1,2-Dicarboxyethyl)-AMP. GTP + IMP + L-Aspartate <=> GDP + Orthophosphate + N6-(1,2-Dicarboxyethyl)-AMP (R01135, EC 6.3.4.4). Catalysed by adenylosuccinate synthase: purA (CKSOR_00366).
(2) N6-(1,2-Dicarboxyethyl)-AMP => AMP. N6-(1,2-Dicarboxyethyl)-AMP <=> Fumarate + AMP (R01083, EC 4.3.2.2). Catalysed by adenylosuccinate lyase: purB (CKSOR_00344).
(3) AMP <=> ADP. ATP + AMP <=> 2 ADP (R00127, EC 2.7.4.3). Catalysed by adenylate kinase: adk (CKSOR_00272).
(4) ADP <=> ATP. ATP + NDP <=> ADP + Nucleoside triphosphate (R00331, EC 2.7.4.6). Catalysed by nucleoside-diphosphate kinase: ndk.

Further reactions:
IMP => Inosine. IMP + H2O <=> Inosine + Orthophosphate (R01126, EC 3.1.3.5). Catalysed by 5'/3'-nucleotidase: surE (CKSOR_00253).
AMP => Adenosine. AMP + H2O <=> Adenosine + Orthophosphate (R00183, EC 3.1.3.5). Catalysed by 5'/3'-nucleotidase: surE.
GMP => Guanosine. GMP + H2O <=> Guanosine + Orthophosphate (R01227, EC 3.1.3.5). Catalysed by 5'/3'-nucleotidase: surE.
AMP => Adenine. AMP + H2O <=> Adenine + D-Ribose 5-phosphate (R00182, EC 3.2.2.4). Catalysed by AMP nucleosidase: amn (CKSOR_00267).
dGMP => Deoxyguanosine. dGMP + H2O <=> Deoxyguanosine + Orthophosphate (R01968, EC 3.1.3.5). Catalysed by 5'/3'-nucleotidase: surE.
dGMP <=> dGDP. ATP + dGMP <=> ADP + dGDP (R02090, EC 2.7.4.8). Catalysed by guanylate kinase: gmk.
UMP => Uridine. UMP + H2O <=> Uridine + Orthophosphate (R00963, EC 3.1.3.5). Catalysed by 5'/3'-nucleotidase: surE.
CMP => Cytidine. CMP + H2O <=> Cytidine + Orthophosphate (R00511, EC 3.1.3.5). Catalysed by 5'/3'-nucleotidase: surE.
CMP <=> CDP. ATP + CMP <=> ADP + CDP (R00512, EC 2.7.4.25). Catalysed by CMP/dCMP kinase: cmk (CKSOR_00410).
dUMP => dUDP. ATP + dUMP <=> ADP + dUDP (R02098, EC 2.7.4.9). Catalysed by dTMP kinase: tmk.
dUMP => Deoxyuridine. dUMP + H2O <=> Deoxyuridine + Orthophosphate (R02102, EC 3.1.3.5). Catalysed by 5'/3'-nucleotidase: surE.
dCMP => Deoxycytidine. dCMP + H2O <=> Deoxycytidine + Orthophosphate (R01664, EC 3.1.3.5). Catalysed by 5'/3'-nucleotidase: surE.
dCMP <=> dCDP. ATP + dCMP <=> ADP + dCDP (R01665, EC 2.7.4.25). Catalysed by CMP/dCMP kinase: cmk.
dCTP => dUTP. dCTP + H2O <=> dUTP + Ammonia (R02325, EC 3.5.4.13). Catalysed by dCTP deaminase: dcd (CKSOR_00088).
dTMP => Thymidine. dTMP + H2O <=> Thymidine + Orthophosphate (R01569, EC 3.1.3.5). Catalysed by 5'/3'-nucleotidase: surE.
Xanthosine 5'-phosphate => Xanthosine. Xanthosine 5'-phosphate + H2O <=> Xanthosine + Orthophosphate (R02719, EC 3.1.3.5). Catalysed by 5'/3'-nucleotidase: surE.
XTP => Xanthosine 5'-phosphate. XTP + H2O <=> Xanthosine 5'-phosphate + Diphosphate (R02720, EC 3.6.1.66). Catalysed by XTP/dITP diphosphohydrolase: CKSOR_00336.
dIDP <=> dITP. ATP + dIDP <=> ADP + dITP (R03530, EC 2.7.4.6). Catalysed by nucleoside-diphosphate kinase: ndk.
dITP => 2'-Deoxyinosine 5'-phosphate. dITP + H2O <=> 2'-Deoxyinosine 5'-phosphate + Diphosphate (R03531, EC 3.6.1.66). Catalysed by XTP/dITP diphosphohydrolase: CKSOR_00336.
2'-Deoxyinosine 5'-phosphate => Deoxyinosine. 2'-Deoxyinosine 5'-phosphate + H2O <=> Deoxyinosine + Orthophosphate (R12958, EC 3.1.3.5). Catalysed by 5'/3'-nucleotidase: surE.
IDP <=> ITP. ATP + IDP <=> ADP + ITP (R00722, EC 2.7.4.6). Catalysed by nucleoside-diphosphate kinase: ndk.
dAMP <=> dADP. ATP + dAMP <=> ADP + dADP (R01547, EC 2.7.4.3). Catalysed by adenylate kinase: adk.
dAMP => Deoxyadenosine. dAMP + H2O <=> Deoxyadenosine + Orthophosphate (R02088, EC 3.1.3.5). Catalysed by 5'/3'-nucleotidase: surE.

Modules complete in this genome:
Adenine ribonucleotide biosynthesis, IMP => ADP,ATP (M00049)
Guanine ribonucleotide biosynthesis, IMP => GDP,GTP (M00050)
Pyrimidine ribonucleotide biosynthesis, UMP => UDP/UTP,CDP/CTP (M00052)
Deoxyribonucleotide biosynthesis, ADP/GDP/CDP/UDP => dATP/dGTP/dCTP/dUTP (M00053)
Pyrimidine deoxyribonucleotide biosynthesis, UDP => dTTP (M00938)
